Propanoate metabolism - Chlamydia trachomatis L2b/Ams1
KEGG pathway ctrm00640
Organism: Chlamydia trachomatis L2b/Ams1 (Prokaryotes > Bacteria > Chlamydiota > Chlamydia)
Genes are placed on KEGG's reference pathway by orthology. The organism may not use every step.
Class: Metabolism > Carbohydrate metabolism

[Reactions]
Thiamin diphosphate + 2-Oxobutanoate => 2-(alpha-Hydroxypropyl)thiamine diphosphate. 2-Oxobutanoate + Thiamin diphosphate <=> 2-(alpha-Hydroxypropyl)thiamine diphosphate + CO2 (R10996, EC 1.2.4.4). Catalysed by 2-oxoisovalerate dehydrogenase E1 component: L2BAMS1_00351.
2-(alpha-Hydroxypropyl)thiamine diphosphate + Enzyme N6-(lipoyl)lysine <=> Enzyme N6-(S-propyldihydrolipoyl)lysine + Thiamin diphosphate (R10997, EC 1.2.4.4). Catalysed by 2-oxoisovalerate dehydrogenase E1 component: L2BAMS1_00351.
Enzyme N6-(dihydrolipoyl)lysine => Enzyme N6-(lipoyl)lysine. Enzyme N6-(dihydrolipoyl)lysine + NAD+ <=> Enzyme N6-(lipoyl)lysine + NADH + H+ (R07618, EC 1.8.1.4). Catalysed by dihydrolipoyl dehydrogenase: L2BAMS1_00584.
Acetyl-CoA => Malonyl-CoA. ATP + Acetyl-CoA + HCO3- <=> ADP + Orthophosphate + Malonyl-CoA (R00742, EC 6.4.1.2). Catalysed by acetyl-CoA carboxylase, biotin carboxylase subunit: L2BAMS1_00126; acetyl-CoA carboxylase carboxyl transferase subunit alpha: L2BAMS1_00270; acetyl-CoA carboxylase carboxyl transferase subunit beta: L2BAMS1_00298; acetyl-CoA carboxylase biotin carboxyl carrier protein: L2BAMS1_00125.
Succinate <=> Succinyl-CoA. ATP + Succinate + CoA <=> ADP + Orthophosphate + Succinyl-CoA (R00405, EC 6.2.1.5). Catalysed by succinyl-CoA synthetase alpha subunit: L2BAMS1_00875; succinyl-CoA synthetase beta subunit: L2BAMS1_00874.
